# D-Amino acid metabolism - Thermus thermophilus JL-18
KEGG pathway ttl00470
Organism: Thermus thermophilus JL-18 (Prokaryotes > Bacteria > Deinococcota > Thermus)
Derived from the reference map by orthology, which does not show that the pathway is active here.
Class: Metabolism > Metabolism of other amino acids

Reactions:
  L-Alanine <=> D-Alanine (R00401, EC 5.1.1.1). Catalysed by alanine racemase: TtJL18_1761.
  D-Alanine => D-Alanyl-D-alanine. ATP + 2 D-Alanine <=> ADP + Orthophosphate + D-Alanyl-D-alanine (R01150, EC 6.3.2.4). Catalysed by D-alanine-D-alanine ligase: TtJL18_0458.
  D-Glutamine => D-Glutamate. D-Glutamine + H2O <=> D-Glutamate + Ammonia (R01579, EC 3.5.1.2). Catalysed by phosphoribosylformylglycinamidine synthase subunit PurQ / glutaminase: TtJL18_0525.
  D-Glutamate => UDP-N-acetylmuramoyl-L-alanyl-D-glutamate. ATP + UDP-N-acetylmuramoyl-L-alanine + D-Glutamate <=> ADP + Orthophosphate + UDP-N-acetylmuramoyl-L-alanyl-D-glutamate (R02783, EC 6.3.2.9). Catalysed by UDP-N-acetylmuramoylalanine--D-glutamate ligase: TtJL18_0978.
  N-Acetyl-D-glutamate <=> N-Acetyl-L-glutamate (R13097, EC 5.1.1.25). Catalysed by L-Ala-D/L-Glu epimerase / N-acetyl-D-glutamate racemase: TtJL18_1922.
  L-Glutamate <=> D-Glutamate (R00260, EC 5.1.1.3). Catalysed by glutamate racemase: TtJL18_0402.
